Purine metabolism in Streptobacillus moniliformis
Subsystem of 34105.52 (emmamglass/PATHGENN), a genome-scale metabolic model of Streptobacillus moniliformis. It holds 72 reactions and 55 genes.
The model file names no subsystems; reactions are grouped by the subsystem or pathway that their identifiers have in BiGG, VMH, KEGG or MetaCyc, so a group may be only a fragment of its pathway.
Identifiers like ccb:Clocel_2460 are KEGG genes, often of other species, which seem to stand in for this genome's matching genes.

1. 2',3'-Cyclic GMP 3'-nucleotidohydrolase (rxn19339_c), EC 3.1.4.16
   2',3'-Cyclic GMP + H2O ⇌ Gp + H+  (cytosol)
   Genes: ccb:Clocel_2460 or pxl:BS614_10670 or pib:BBD41_12620 or bthv:CQJ30_17140

2. 3'-nucleotidase (GMP) (rxn17765_c), EC 3.1.3.6
   H2O + Gp → Guanosine + Phosphate  (cytosol)
   Genes: ccb:Clocel_2460 or pxl:BS614_10670 or pib:BBD41_12620 or bthv:CQJ30_17140

3. 5'-AMP nucleotidase (rxn30908_c), EC 3.1.3.5
   GMP + H2O ⇌ Phosphate + Guanosine  (cytosol)
   Genes: ccb:Clocel_2460 or pxl:BS614_10670 or pib:BBD41_12620 or bthv:CQJ30_17140 or smf:Smon_0538

4. Guanosine ribohydrolase (rxn15229_c), EC 3.2.2.1
   H2O + Guanosine ⇌ Guanine + beta-D-Ribofuranose  (cytosol)
   Genes: ppe:PEPE_0161

5. Deoxyguanosine:orthophosphate ribosyltransferase (rxn01446_c), EC 2.4.2.1, 2.4.2.4
   Guanine + deoxyribose-1-phosphate → Phosphate + Deoxyguanosine  (cytosol)
   Genes: smf:Smon_0510 or smf:Smon_0760

6. dGTP triphosphohydrolase (rxn01352_c), EC 3.1.5.1
   H2O + dGTP ⇌ Triphosphate + Deoxyguanosine + H+  (cytosol)
   Genes: smf:Smon_0993

7. Purine Nucleoside Phosphorylase (rxn30189_c), EC 2.4.2.1, 2.4.2.15
   Guanine + Ribose 1-phosphate → Phosphate + Guanosine  (cytosol)
   Genes: smf:Smon_0510 or smf:Smon_0760

8. Diphosphate 5-Phospho-Alpha-D-Ribosyltransferase (rxn32386_c), EC 2.4.2.22, 2.4.2.7, 2.4.2.8
   PRPP + Guanine → PPi + H+ + GMP  (cytosol)
   Genes: syf:Synpcc7942_2454 or smf:Smon_0329 or smf:Smon_0377

9. Guanylate Kinase (rxn32176_c), EC 2.7.4.8
   ATP + H+ + GMP ⇌ ADP + GDP  (cytosol)
   Genes: smf:Smon_0483 or btg:BTB_502p06140

10. Inosinase (rxn37600_c), EC 3.2.2.1, 3.2.2.2
   H2O + Inosine ⇌ HYXN + beta-D-Ribofuranose  (cytosol)
   Genes: ppe:PEPE_0161

11. Inosine:Phosphate Alpha-D-Ribosyltransferase (rxn01358_c), EC 2.4.2.1, 2.4.2.15
   HYXN + Ribose 1-phosphate → Phosphate + Inosine  (cytosol)
   Genes: smf:Smon_0510 or smf:Smon_0760

12. 5'-AMP nucleotidase (rxn30907_c), EC 3.1.3.5, 3.1.3.99
   IMP + H2O ⇌ Inosine + Phosphate  (cytosol)
   Genes: ccb:Clocel_2460 or pxl:BS614_10670 or pib:BBD41_12620 or bthv:CQJ30_17140 or smf:Smon_0538

13. Adenosine Deaminase (rxn31942_c), EC 3.5.4.4
   H2O + H+ + Adenosine ⇌ NH3 + Inosine  (cytosol)
   Genes: smf:Smon_1214

14. Deoxyinosine:orthophosphate ribosyltransferase (rxn01985_c), EC 2.4.2.1, 2.4.2.4
   HYXN + deoxyribose-1-phosphate → Phosphate + Deoxyinosine  (cytosol)
   Genes: smf:Smon_0510 or smf:Smon_0760

15. Deoxyadenosine Aminohydrolase (rxn32204_c), EC 3.5.4.4
   H2O + H+ + Deoxyadenosine ⇌ Deoxyinosine + NH3  (cytosol)
   Genes: smf:Smon_1214

16. Hypoxanthine Phosphoribosyltransferase (rxn32969_c), EC 2.4.2.8
   PRPP + HYXN → PPi + H+ + IMP  (cytosol)
   Genes: smf:Smon_0329

17. IMP dehydrogenase (rxn27944_c), EC 1.1.1.205
   H2O + NAD + IMP ⇌ NADH + H+ + XMP  (cytosol)
   Genes: efal:FH779_13175 or smf:Smon_0948

18. Xanthosine 5'-Phosphate Phosphohydrolase (rxn33762_c), EC 3.1.3.5
   XMP + H2O → Phosphate + Xanthosine  (cytosol)
   Genes: ccb:Clocel_2460 or pxl:BS614_10670 or pib:BBD41_12620 or bthv:CQJ30_17140 or smf:Smon_0538

19. RXN0-363 (rxn32246_c), EC 3.2.2.1, 3.2.2.8
   H2O + Xanthosine ⇌ XAN + D-Ribose  (cytosol)
   Genes: ppe:PEPE_0161

20. Xanthosine:Orthophosphate Ribosyltransferase (rxn33382_c), EC 2.4.2.-, 2.4.2.1
   XAN + Ribose 1-phosphate → Phosphate + Xanthosine  (cytosol)
   Genes: smf:Smon_0510 or smf:Smon_0760

21. Xmp:Pyrophosphate Phosphoribosyltransferase (rxn33365_c), EC 2.4.2.22, 2.4.2.8
   PRPP + XAN → PPi + H+ + XMP  (cytosol)
   Genes: smf:Smon_0329

22. Gmp Synthetase (rxn27919_c), EC 6.3.4.1, 6.3.5.2
   ATP + NH3 + XMP → PPi + AMP + 3 H+ + GMP  (cytosol)
   Genes: smf:Smon_1423

23. GMP synthase (rxn38134_c), EC 6.3.5.2
   H2O + ATP + L-Glutamine + XMP → PPi + AMP + L-Glutamate + 3 H+ + GMP  (cytosol)
   Genes: smf:Smon_1423

24. ADENYLOSUCCINATE-SYNTHASE-RXN (rxn27686_c), EC 6.3.4.4
   GTP + L-Aspartate + IMP → Adenylosuccinate + Phosphate + GDP + 2 H+  (cytosol)
   Genes: smf:Smon_0330

25. 6-N-(1,2-dicarboxyethyl)AMP AMP-lyase (rxn27708_c), EC 4.3.2.2
   Adenylosuccinate ⇌ AMP + Fumarate  (cytosol)
   Genes: smf:Smon_0331

26. 6-N-(1,2-Dicarboxyethyl)Amp Amp-Lyase (rxn35698_c), EC 4.3.2.2
   SAICAR ⇌ Fumarate + AICAR  (cytosol)
   Genes: smf:Smon_0331

27. 10-Formyltetrahydrofolate:5'-phosphoribosyl-5-amino-4- (rxn27692_c), EC 2.1.2.3
   AICAR + 10-Formyltetrahydrofolate ⇌ FAICAR + Tetrahydrofolate  (cytosol)
   Genes: smf:Smon_0053

28. Phosphoribosylglycinamide Formyltransferase (rxn32750_c), EC 2.1.2.2
   10-Formyltetrahydrofolate + GAR ⇌ H+ + Tetrahydrofolate + N-Formyl-GAR  (cytosol)
   Genes: smf:Smon_0052

29. Phosphoribosylformylglycinamidine Synthase (rxn32174_c), EC 6.3.5.3
   H2O + ATP + L-Glutamine + N-Formyl-GAR → ADP + Phosphate + L-Glutamate + H+ + 5'-Phosphoribosylformylglycinamidine  (cytosol)
   Genes: smf:Smon_0046

30. Phosphoribosylformylglycinamidine Cyclo-Ligase (rxn32851_c), EC 6.3.3.1
   5'-Phosphoribosylformylglycinamidine + ATP ⇌ AIR + ADP + Phosphate + H+  (cytosol)
   Genes: smf:Smon_0051

31. IMP 1,2-hydrolase (decyclizing) (rxn30710_c), EC 2.1.2.3, 3.5.4.10
   FAICAR → H2O + IMP  (cytosol)
   Genes: smf:Smon_0053

32. N-Ribosyladenine Ribohydrolase (rxn37586_c), EC 3.2.2.1, 3.2.2.7
   H2O + Adenosine ⇌ Adenine + beta-D-Ribofuranose  (cytosol)
   Genes: ppe:PEPE_0161

33. Purine Nucleoside Phosphorylase (rxn30188_c), EC 2.4.2.1
   Phosphate + Adenosine ⇌ Adenine + Ribose 1-phosphate  (cytosol)
   Genes: smf:Smon_0510 or smf:Smon_0760

34. Deoxyadenosine:orthophosphate ribosyltransferase (rxn01859_c), EC 2.4.2.1
   Adenine + deoxyribose-1-phosphate → Phosphate + Deoxyadenosine  (cytosol)
   Genes: smf:Smon_0510 or smf:Smon_0760

35. ATP:deoxyadenosine 5'-phosphotransferase (rxn01508_c), EC 2.7.1.76
   ATP + Deoxyadenosine ⇌ ADP + H+ + dAMP  (cytosol)
   Genes: sns:VC03_03465

36. 2'-Deoxyadenosine 5'-monophosphate phosphohydrolase (rxn33474_c), EC 3.1.3.5
   dAMP + H2O → Deoxyadenosine + Phosphate  (cytosol)
   Genes: ccb:Clocel_2460 or pxl:BS614_10670 or pib:BBD41_12620 or bthv:CQJ30_17140 or smf:Smon_0538

37. Atp:Damp Phosphotransferase (rxn32473_c), EC 2.7.4.11, 2.7.4.3
   ATP + H+ + dAMP ⇌ ADP + dADP  (cytosol)
   Genes: smf:Smon_1344

38. 2'-Deoxyadenosine 5'-diphosphate:oxidized-thioredoxin (rxn30428_c), EC 1.17.4.1
   ADP + trdrd ⇌ dADP + H2O + trdox  (cytosol)
   Genes: pzi:CWO85_01355 or saf:SULAZ_0115 or smf:Smon_0541 or smf:Smon_0542

39. dATP:pyruvate 2-O-phosphotransferase (rxn35439_c), EC 2.7.1.40
   Phosphoenolpyruvate + H+ + dADP ⇌ Pyruvate + dATP  (cytosol)
   Genes: smf:Smon_0413

40. GTP:pyruvate 2-O-phosphotransferase (rxn35442_c), EC 2.7.1.40
   GDP + Phosphoenolpyruvate + H+ ⇌ Pyruvate + GTP  (cytosol)
   Genes: smf:Smon_0413

41. dATP:pyruvate O2-phosphotransferase (rxn35430_c), EC 2.7.1.40
   Phosphoenolpyruvate + H+ + dGDP ⇌ Pyruvate + dGTP  (cytosol)
   Genes: smf:Smon_0413

42. 2'-Deoxyguanosine 5'-triphosphate diphosphohydrolase (rxn32974_c), EC 3.6.1.-, 3.6.1.19
   dGTP + H2O → PPi + 2 H+ + dGMP  (cytosol)
   Genes: ntr:B0W44_04475 or smf:Smon_1118 or gct:GC56T3_0826

43. 2'-Deoxyguanosine 5'-monophosphate phosphohydrolase (rxn32378_c), EC 3.1.3.5
   dGMP + H2O → Deoxyguanosine + Phosphate  (cytosol)
   Genes: ccb:Clocel_2460 or pxl:BS614_10670 or pib:BBD41_12620 or bthv:CQJ30_17140 or smf:Smon_0538

44. Dgmp Phosphotransferase (rxn32939_c), EC 2.7.4.12, 2.7.4.8
   ATP + H+ + dGMP ⇌ ADP + dGDP  (cytosol)
   Genes: smf:Smon_0483 or btg:BTB_502p06140

45. 2'-Deoxyguanosine 5'-diphosphate:oxidized-thioredoxin (rxn30429_c), EC 1.17.4.1
   GDP + trdrd ⇌ dGDP + H2O + trdox  (cytosol)
   Genes: pzi:CWO85_01355 or saf:SULAZ_0115 or smf:Smon_0541 or smf:Smon_0542

46. ADENPRIBOSYLTRAN-RXN (rxn38024_c), EC 2.4.2.7, 2.4.2.8
   PRPP + Adenine → PPi + AMP + H+  (cytosol)
   Genes: syf:Synpcc7942_2454 or smf:Smon_0329 or smf:Smon_0377

47. 2',3'-Cyclic AMP 3'-nucleotidohydrolase (rxn19338_c), EC 3.1.4.16
   2',3'-Cyclic AMP + H2O ⇌ 3'-AMP + H+  (cytosol)
   Genes: ccb:Clocel_2460 or pxl:BS614_10670 or pib:BBD41_12620 or bthv:CQJ30_17140

48. 3'-Adenosine monophosphate phosphohydrolase (rxn17763_c), EC 3.1.3.6
   H2O + 3'-AMP → Phosphate + Adenosine  (cytosol)
   Genes: ccb:Clocel_2460 or pxl:BS614_10670 or pib:BBD41_12620 or bthv:CQJ30_17140

49. ADENOSINE-KINASE-RXN (rxn38020_c), EC 2.7.1.20, 2.7.1.74
   ATP + Adenosine → ADP + AMP + H+  (cytosol)
   Genes: sns:VC03_03465

50. 5'-Nucleotidase (rxn31973_c), EC 3.1.3.5
   AMP + H2O → Adenosine + Phosphate  (cytosol)
   Genes: ccb:Clocel_2460 or pxl:BS614_10670 or pib:BBD41_12620 or bthv:CQJ30_17140 or smf:Smon_0538

51. Sulfate Adenylyltransferase (rxn33490_c), EC 2.7.7.4
   APS + PPi → Sulfate + ATP  (cytosol)
   Genes: aol:S58_11700 or pmob:HG718_01310 or ahu:A6A40_03165 or boi:BLM15_06860 or ctyk:CTK_C12920

52. Adenylylsulfate Kinase (rxn27688_c), EC 2.7.1.25
   ATP + APS ⇌ 3-phosphoadenylylsulfate + ADP + H+  (cytosol)
   Genes: aol:S58_11700 or pmob:HG718_01310 or ahu:A6A40_03165 or boi:BLM15_06860 or ctyk:CTK_C12920

53. 3.6.4.9-RXN (rxn38233_c), EC 3.6.1.15, 3.6.1.3, 3.6.1.5
   H2O + ATP → ADP + Phosphate + H+  (cytosol)
   Genes: saf:SULAZ_1426 or ant:Arnit_0158 or smf:Smon_0802

54. Adenylate Cyclase, Nucleus (rxn35429_c), EC 4.6.1.1
   ATP → cAMP + PPi + H+  (cytosol)
   Genes: len:LEP3755_10520 or rbm:TEF_07415 or ter:Tery_3412

55. Guanylate Cyclase, Nucleus (rxn35443_c), EC 4.6.1.1, 4.6.1.2
   GTP → cGMP + PPi + H+  (cytosol)
   Genes: len:LEP3755_10520 or rbm:TEF_07415 or ter:Tery_3412

56. Gtp Diphosphokinase (rxn33193_c), EC 2.7.6.5
   ATP + GTP ⇌ Guanosine 5'-triphosphate,3'-diphosphate + AMP + 2 H+  (cytosol)
   Genes: smf:Smon_0821

57. Guanosine-5'-Triphosphate,3'-Diphosphate Pyrophosphatase (rxn33412_c), EC 3.6.1.11, 3.6.1.40
   H2O + Guanosine 5'-triphosphate,3'-diphosphate → Phosphate + H+ + Guanosine 3',5'-bis(diphosphate)  (cytosol)
   Genes: tav:G4V39_10830

58. Guanosine-3',5'-bis(diphosphate) 3'-pyrophosphohydrolase (rxn33062_c), EC 3.1.7.2
   Guanosine 3',5'-bis(diphosphate) + H2O → PPi + GDP  (cytosol)
   Genes: smf:Smon_0821

59. Glutamine Ribosylpyrophosphate 5-Phosphate Amidotransferase (rxn28100_c), EC 2.4.2.14
   H2O + L-Glutamine + PRPP → PPi + L-Glutamate + H+ + 5-Phosphoribosylamine  (cytosol)
   Genes: smf:Smon_0050

60. Phosphoribosylglycinamide Synthetase (rxn27916_c), EC 6.3.4.13
   Glycine + 5-Phosphoribosylamine + ATP → GAR + ADP + Phosphate + H+  (cytosol)
   Genes: smf:Smon_0054

61. 2'-Deoxyinosine-5'-triphosphate pyrophosphohydrolase (rxn02518_c), EC 3.6.1.-, 3.6.1.19
   dITP + H2O → dIMP + PPi + 2 H+  (cytosol)
   Genes: ntr:B0W44_04475 or smf:Smon_1118 or gct:GC56T3_0826

62. XTP pyrophosphohydrolase (rxn01962_c), EC 3.6.1.-, 3.6.1.19, 3.6.1.66
   XTP + H2O → PPi + 2 H+ + XMP  (cytosol)
   Genes: ntr:B0W44_04475 or smf:Smon_1118 or gct:GC56T3_0826

63. GTP diphosphohydrolase (diphosphate-forming) (rxn33568_c), EC 3.6.1.19, 3.6.1.8
   H2O + GTP → PPi + 2 H+ + GMP  (cytosol)
   Genes: ntr:B0W44_04475 or smf:Smon_1118 or gct:GC56T3_0826

64. Inosine 5'-triphosphate pyrophosphohydrolase (rxn32148_c), EC 3.6.1.-, 3.6.1.19, 3.6.1.8
   ITP + H2O → PPi + 2 H+ + IMP  (cytosol)
   Genes: ntr:B0W44_04475 or smf:Smon_1118 or gct:GC56T3_0826

65. APS:ATP adenylyltransferase (rxn35431_c), EC 2.7.7.53
   ATP + APS → AppppA + Sulfate + H+  (cytosol)
   Genes: pfi:PFC_04760

66. ADP:ATP adenylyltransferase (rxn35428_c), EC 2.7.7.53
   ATP + ADP → Phosphate + H+ + AppppA  (cytosol)
   Genes: pfi:PFC_04760

67. Adp-Ribose Pyrophosphatase (rxn28560_c), EC 3.6.1.-, 3.6.1.13, 3.6.1.21
   ADPribose + H2O → AMP + 2 H+ + ribose-5-phosphate  (cytosol)
   Genes: smf:Smon_0724 or thq:T2812B_08110

68. ATP:carbamate phosphotransferase (rxn37674_c), EC 2.7.2.2
   ADP + 2 H+ + Carbamoylphosphate → ATP + CO2 + NH3  (cytosol)
   Genes: smf:Smon_0183

69. Adenylokinase (rxn27685_c), EC 2.7.4.3
   ATP + AMP + H+ ⇌ 2 ADP  (cytosol)
   Genes: smf:Smon_1344

70. Phosphoribosylaminoimidazole-Succinocarboxamide Synthetase (rxn37546_c), EC 6.3.2.6
   5'-Phosphoribosyl-4-carboxy-5-aminoimidazole + ATP + L-Aspartate → SAICAR + ADP + Phosphate + 2 H+  (cytosol)
   Genes: smf:Smon_0049

71. 1-(5'-Phosphoribosyl)-5-Amino-4-Imidazolecarboxamide:Pyrophosphate Phosphoribosyltransferase (rxn03039_c), EC 2.4.2.7
   5-Amino-4-imidazolecarboxyamide + PRPP → AICAR + PPi + H+  (cytosol)
   Genes: syf:Synpcc7942_2454 or smf:Smon_0377

72. 5-carboxyamino-1-(5-phospho-D-ribosyl)imidazole carboxymutase (rxn05115_c), EC 5.4.99.18
   5'-Phosphoribosyl-4-carboxy-5-aminoimidazole → 5-phosphoribosyl-5-carboxyaminoimidazole + H+  (cytosol)
   Genes: smf:Smon_0047